One subsystem of Path2Models BMID000000141379, a genome-scale metabolic model of Vibrio vulnificus (strain CMCP6): 1 reaction and 2 genes.
The model assigns no subsystems; reactions are grouped by the KEGG pathway of their KEGG reaction, so a group may be only a fragment of its pathway. Arrows are two-way because the pipeline did not curate directions.

reaction | equation | compartment | EC | gene rule | PMID
urea-1-carboxylate amidohydrolase | 3 H(+) + urea-1-carboxylate + H2O ⇌ 2 CO(2) + 2 NH4(+) | intracellular | 3.5.1.54 | MetaCyc_GIYM_3143_MONOMER or MetaCyc_GIYM_3144_MONOMER | -

Genes: MetaCyc_GIYM_3143_MONOMER, MetaCyc_GIYM_3144_MONOMER

Subsystem: Atrazine degradation